Zeatin biosynthesis in Burkholderia mallei (strain SAVP1)
Subsystem of Path2Models BMID000000140583, a genome-scale metabolic model of Burkholderia mallei (strain SAVP1). It holds 1 reaction and 1 gene.
The model assigns no subsystems; reactions are grouped by the KEGG pathway of their KEGG reaction, so a group may be only a fragment of its pathway. Arrows are two-way because the pipeline did not curate directions.

1. delta2-isopentenyl-diphosphate:tRNA isopentenyltransferase, EC 2.5.1.75, 2.5.1.8
   Dimethylallyl diphosphate + polynucleotide <=> diphosphate(3-) + tRNA containing 6-isopentenyladenosine  (intracellular)
   Genes: BMASAVP1_A0513